One subsystem of Nocardia_farcinica_IFM_10152_SEED_model (yw595/SEED), a genome-scale metabolic model of Nocardia farcinica IFM 10152: 8 reactions and 16 genes.

1. 2-Methylpropanoyl-CoA:(acceptor) 2,3-oxidoreductase, EC 1.3.99.3
   FAD + Isobutyryl-CoA ⇌ FADH2 + Methacrylyl-CoA  (cytosol)
   Genes: (peg.1072) or (peg.4319)

2. (S)-3-Hydroxyisobutyryl-CoA hydro-lyase, EC 4.2.1.17
   H2O + Methacrylyl-CoA ⇌ (S)-3-Hydroxyisobutyryl-CoA  (cytosol)
   Genes: (peg.1000) or (peg.1075) or (peg.2881) or (peg.2925) or (peg.4508) or (peg.723)

3. (S)-3-Hydroxyisobutyryl-CoA hydrolase, EC 3.1.2.4
   H2O + (S)-3-Hydroxyisobutyryl-CoA → CoA + H+ + 3-Hydroxyisobutyrate  (cytosol)
   Genes: peg.1073

4. 3-Hydroxy-2-methylpropanoate:NAD+ oxidoreductase, EC 1.1.1.31
   NAD + 3-Hydroxyisobutyrate ⇌ NADH + H+ + 3-Oxo-2-methylpropanoate  (cytosol)
   Genes: (peg.1074) or (peg.357) or (peg.3741) or (peg.5024)

5. 2-Methyl-3-oxopropanoate:NAD+ oxidoreductase (CoA-propanoylating), EC 1.2.1.27
   NAD + CoA + 3-Oxo-2-methylpropanoate ⇌ NADH + CO2 + Propionyl-CoA  (cytosol)
   Genes: peg.1071

6. 2-methylpropanoyl-CoA:enzyme N6-(dihydrolipoyl)lysine, EC 2.3.1.168
   Dihydrolipoamide + Isobutyryl-CoA ⇌ CoA + S-(2-Methylpropionyl)-dihydrolipoamide  (cytosol)
   Genes: peg.1706

7. rxn07431, EC 1.2.4.4
   Lipoamide + 2-Methyl-1-hydroxypropyl-TPP ⇌ TPP + S-(2-Methylpropionyl)-dihydrolipoamide  (cytosol)
   Genes: peg.3492

8. rxn07430, EC 1.2.4.4
   TPP + H+ + 3-Methyl-2-oxobutanoate → CO2 + 2-Methyl-1-hydroxypropyl-TPP  (cytosol)
   Genes: peg.3492

Subsystem: Valine degradation